Glycerolipid metabolism in an organism or community that the file does not name
Subsystem of HOT1A3_DRAM_gapfill_model_SEED_model (wosnat/HOT1A3-model), a genome-scale metabolic model of an organism or community that the file does not name. It holds 3 reactions and 3 genes.
The model file names no subsystems; reactions are grouped by the subsystem or pathway that their identifiers have in BiGG, VMH, KEGG or MetaCyc, so a group may be only a fragment of its pathway.

1. ATP:glycerol 3-phosphotransferase (rxn00615_c0), EC 2.7.1.30
   ATP + Glycerol => ADP + H+ + Glycerol-3-phosphate  (cytosol_0)
   Genes: ACZ81_RS01015

2. acyl-CoA:sn-glycerol-3-phosphate 1-O-acyltransferase (rxn05901_c0), EC 2.3.1.15
   H+ + Glycerol-3-phosphate + Acyl-CoA => CoA + 1-Acyl-sn-glycerol 3-phosphate  (cytosol_0)
   Genes: ACZ81_RS19590

3. Digalactosyl-diacylglycerol galactohydrolase (rxn11609_c0), EC 3.2.1.22
   H2O + DGDG <=> Galactose + MGDG  (cytosol_0)
   Genes: ACZ81_RS01000